Metabolic pathways - Marinobacterium aestuarii (part 3 of 10)
KEGG pathway mars01100
Organism: Marinobacterium aestuarii (Prokaryotes > Bacteria > other Gammaproteobacteria > Marinobacterium)
Derived from the reference map by orthology, which does not show that the pathway is active here.

Ubiquinone biosynthesis, prokaryotes, chorismate (+ polyprenyl-PP) => ubiquinol (module M00117, complete in this genome):
4) 2-Polyprenylphenol <=> 2-Polyprenyl-6-hydroxyphenol. 2-Polyprenylphenol + NADPH + H+ + Oxygen <=> 2-Polyprenyl-6-hydroxyphenol + NADP+ + H2O (R08768, EC 1.14.13.240). Catalysed by 2-polyprenylphenol 6-hydroxylase: A8C75_21610.
5) 2-Polyprenyl-6-hydroxyphenol <=> 2-Polyprenyl-6-methoxyphenol. 2-Polyprenyl-6-hydroxyphenol + S-Adenosyl-L-methionine <=> 2-Polyprenyl-6-methoxyphenol + S-Adenosyl-L-homocysteine (R08769, EC 2.1.1.222). Catalysed by 2-polyprenyl-6-hydroxyphenyl methylase / 3-demethylubiquinone-9 3-methyltransferase: A8C75_04990.
6) 2-Polyprenyl-6-methoxyphenol <=> 2-Methoxy-6-all-trans-polyprenyl-1,4-benzoquinol. 2-Polyprenyl-6-methoxyphenol + Oxygen <=> 2-Methoxy-6-all-trans-polyprenyl-1,4-benzoquinol + H2O (R12658, EC 1.14.13.-). Catalysed by 2-octaprenyl-6-methoxyphenol hydroxylase: A8C75_21615.
7) 2-Methoxy-6-all-trans-polyprenyl-1,4-benzoquinol <=> 5-Methoxy-2-methyl-3-(all-trans-polyprenyl)benzene-1,4-diol. S-Adenosyl-L-methionine + 2-Methoxy-6-all-trans-polyprenyl-1,4-benzoquinol <=> S-Adenosyl-L-homocysteine + 5-Methoxy-2-methyl-3-(all-trans-polyprenyl)benzene-1,4-diol (R09737, EC 2.1.1.201). Catalysed by demethylmenaquinone methyltransferase / 2-methoxy-6-polyprenyl-1,4-benzoquinol methylase: A8C75_01900.
8) 5-Methoxy-2-methyl-3-(all-trans-polyprenyl)benzene-1,4-diol <=> 3-Demethylubiquinol. 5-Methoxy-2-methyl-3-(all-trans-polyprenyl)benzene-1,4-diol + Reduced acceptor + Oxygen <=> 3-Demethylubiquinol + Acceptor + H2O (R12067, EC 1.14.99.60). Catalysed by 3-demethoxyubiquinol 3-hydroxylase: ubiF (A8C75_12105).
9) 3-Demethylubiquinol <=> Ubiquinol. S-Adenosyl-L-methionine + 3-Demethylubiquinol <=> S-Adenosyl-L-homocysteine + Ubiquinol (R12657, EC 2.1.1.64). Catalysed by 2-polyprenyl-6-hydroxyphenyl methylase / 3-demethylubiquinone-9 3-methyltransferase: A8C75_04990.

Deoxyribonucleotide biosynthesis, ADP/GDP/CDP/UDP => dATP/dGTP/dCTP/dUTP (module M00053, complete in this genome):
1) ADP <=> dADP. dADP + Thioredoxin disulfide + H2O <=> Thioredoxin + ADP (R02017, EC 1.17.4.1). Catalysed by ribonucleoside-diphosphate reductase alpha chain: A8C75_06330; ribonucleoside-diphosphate reductase beta chain: A8C75_06335.
2) dADP <=> dATP. ATP + dADP <=> ADP + dATP (R01137, EC 2.7.4.6). Catalysed by nucleoside-diphosphate kinase: A8C75_17450.
3) New starting compound: GDP <=> dGDP. dGDP + Thioredoxin disulfide + H2O <=> GDP + Thioredoxin (R02019, EC 1.17.4.1). Catalysed by ribonucleoside-diphosphate reductase alpha chain: A8C75_06330; ribonucleoside-diphosphate reductase beta chain: A8C75_06335.
4) dGDP <=> dGTP. ATP + dGDP <=> ADP + dGTP (R01857, EC 2.7.4.6). Catalysed by nucleoside-diphosphate kinase: A8C75_17450.
5) New starting compound: CDP <=> dCDP. dCDP + Thioredoxin disulfide + H2O <=> Thioredoxin + CDP (R02024, EC 1.17.4.1). Catalysed by ribonucleoside-diphosphate reductase alpha chain: A8C75_06330; ribonucleoside-diphosphate reductase beta chain: A8C75_06335.
6) dCDP <=> dCTP. ATP + dCDP <=> ADP + dCTP (R02326, EC 2.7.4.6). Catalysed by nucleoside-diphosphate kinase: A8C75_17450.
7) New starting compound: UDP <=> dUDP. dUDP + Thioredoxin disulfide + H2O <=> Thioredoxin + UDP (R02018, EC 1.17.4.1). Catalysed by ribonucleoside-diphosphate reductase alpha chain: A8C75_06330; ribonucleoside-diphosphate reductase beta chain: A8C75_06335.
8) dUDP <=> dUTP. ATP + dUDP <=> ADP + dUTP (R02331, EC 2.7.4.6). Catalysed by nucleoside-diphosphate kinase: A8C75_17450.

Gluconeogenesis, oxaloacetate => fructose-6P (module M00003, complete in this genome):
1) Oxaloacetate <=> Phosphoenolpyruvate. ATP + Oxaloacetate <=> ADP + Phosphoenolpyruvate + CO2 (R00341, EC 4.1.1.49). Catalysed by phosphoenolpyruvate carboxykinase (ATP): A8C75_21720.
2) Phosphoenolpyruvate <=> 2-Phospho-D-glycerate. Reaction R00658 (A8C75_02980, A8C75_14580), as in step 9 of module M00001.
3) 2-Phospho-D-glycerate <=> 3-Phospho-D-glycerate. Reaction R01518 (A8C75_20330, A8C75_07290), as in step 8 of module M00001.
4) 3-Phospho-D-glycerate <=> 3-Phospho-D-glyceroyl phosphate. Reaction R01512 (A8C75_01520), as in step 7 of module M00001.
5) 3-Phospho-D-glyceroyl phosphate <=> D-Glyceraldehyde 3-phosphate. Reaction R01061 (A8C75_08005, A8C75_11770), as in step 6 of module M00001.
6) D-Glyceraldehyde 3-phosphate <=> Glycerone phosphate. Reaction R01015 (A8C75_14585, A8C75_22280), as in step 5 of module M00001.
7) Glycerone phosphate + D-Glyceraldehyde 3-phosphate <=> D-Fructose 1,6-bisphosphate. Reaction R01068 (A8C75_12535, A8C75_01525), as in step 4 of module M00001.
8) D-Fructose 1,6-bisphosphate <=> D-Fructose 6-phosphate. D-Fructose 1,6-bisphosphate + H2O <=> D-Fructose 6-phosphate + Orthophosphate (R00762, EC 3.1.3.11). Catalysed by fructose-1,6-bisphosphatase I: A8C75_05555.

Benzoate degradation, benzoate => catechol / methylbenzoate => methylcatechol (module M00551, complete in this genome):
1) Benzoate <=> (1R,6S)-1,6-Dihydroxycyclohexa-2,4-diene-1-carboxylate. Benzoate + NADH + H+ + Oxygen <=> (1R,6S)-1,6-Dihydroxycyclohexa-2,4-diene-1-carboxylate + NAD+ (R05621, EC 1.14.12.10). Catalysed by benzoate/toluate 1,2-dioxygenase subunit alpha: A8C75_10495; benzoate/toluate 1,2-dioxygenase subunit beta: A8C75_10500; benzoate/toluate 1,2-dioxygenase reductase component: A8C75_10505.
2) (1R,6S)-1,6-Dihydroxycyclohexa-2,4-diene-1-carboxylate <=> Catechol. (1R,6S)-1,6-Dihydroxycyclohexa-2,4-diene-1-carboxylate + NAD+ <=> Catechol + NADH + CO2 + H+ (R00813, EC 1.3.1.25). Catalysed by dihydroxycyclohexadiene carboxylate dehydrogenase: benD (A8C75_10510).
3) New starting compound: Toluate <=> cis-1,2-Dihydroxy-4-methylcyclohexa-3,5-diene-1-carboxylate. Toluate + Oxygen + NADH + H+ <=> cis-1,2-Dihydroxy-4-methylcyclohexa-3,5-diene-1-carboxylate + NAD+ (R05290, EC 1.14.12.-). Catalysed by benzoate/toluate 1,2-dioxygenase subunit alpha: A8C75_10495; benzoate/toluate 1,2-dioxygenase subunit beta: A8C75_10500; benzoate/toluate 1,2-dioxygenase reductase component: A8C75_10505.
4) cis-1,2-Dihydroxy-4-methylcyclohexa-3,5-diene-1-carboxylate <=> 4-Methylcatechol. cis-1,2-Dihydroxy-4-methylcyclohexa-3,5-diene-1-carboxylate + NAD+ <=> 4-Methylcatechol + CO2 + NADH + H+ (R05292, EC 1.3.1.67). Catalysed by dihydroxycyclohexadiene carboxylate dehydrogenase: benD.
5) New starting compound: o-Toluate <=> 1,2-Dihydroxy-6-methylcyclohexa-3,5-dienecarboxylate. o-Toluate + Oxygen + NADH + H+ <=> 1,2-Dihydroxy-6-methylcyclohexa-3,5-dienecarboxylate + NAD+ (R05428, EC 1.14.12.-). Catalysed by benzoate/toluate 1,2-dioxygenase subunit alpha: A8C75_10495; benzoate/toluate 1,2-dioxygenase subunit beta: A8C75_10500; benzoate/toluate 1,2-dioxygenase reductase component: A8C75_10505.
6) 1,2-Dihydroxy-6-methylcyclohexa-3,5-dienecarboxylate <=> 2,3-Dihydroxytoluene. 1,2-Dihydroxy-6-methylcyclohexa-3,5-dienecarboxylate + NAD+ <=> 2,3-Dihydroxytoluene + NADH + CO2 + H+ (R05314, EC 1.3.1.68). Catalysed by dihydroxycyclohexadiene carboxylate dehydrogenase: benD.
7) New starting compound: m-Methylbenzoate <=> 1,6-Dihydroxy-5-methylcyclohexa-2,4-dienecarboxylate. m-Methylbenzoate + NADH + Oxygen + H+ <=> 1,6-Dihydroxy-5-methylcyclohexa-2,4-dienecarboxylate + NAD+ (R05665, EC 1.14.12.-). Catalysed by benzoate/toluate 1,2-dioxygenase subunit alpha: A8C75_10495; benzoate/toluate 1,2-dioxygenase subunit beta: A8C75_10500; benzoate/toluate 1,2-dioxygenase reductase component: A8C75_10505.
8) 1,6-Dihydroxy-5-methylcyclohexa-2,4-dienecarboxylate <=> 2,3-Dihydroxytoluene. 1,6-Dihydroxy-5-methylcyclohexa-2,4-dienecarboxylate + NAD+ <=> 2,3-Dihydroxytoluene + CO2 + NADH + H+ (R05309, EC 1.3.1.-). Catalysed by dihydroxycyclohexadiene carboxylate dehydrogenase: benD.

Siroheme biosynthesis, glutamyl-tRNA => siroheme (module M00846, complete in this genome):
1) L-Glutamyl-tRNA(Glu) <=> (S)-4-Amino-5-oxopentanoate. Reaction R04109 (A8C75_19085), as in step 2 of module M00121.
2) (S)-4-Amino-5-oxopentanoate <=> 5-Aminolevulinate. Reaction R02272 (A8C75_22095), as in step 3 of module M00121.
3) 5-Aminolevulinate <=> Porphobilinogen. Reaction R00036 (A8C75_00705), as in step 4 of module M00121.
4) Porphobilinogen <=> Hydroxymethylbilane. Reaction R00084 (A8C75_21665), as in step 5 of module M00121.
5) Hydroxymethylbilane <=> Uroporphyrinogen III. Reaction R03165 (A8C75_21670), as in step 6 of module M00121.
6) Uroporphyrinogen III <=> Precorrin 2. 2 S-Adenosyl-L-methionine + Uroporphyrinogen III <=> 2 S-Adenosyl-L-homocysteine + Precorrin 2 (R03194, EC 2.1.1.107). Catalysed by uroporphyrin-III C-methyltransferase / precorrin-2 dehydrogenase / sirohydrochlorin ferrochelatase: A8C75_06420; uroporphyrin-III C-methyltransferase: A8C75_21675.
7) Precorrin 2 <=> Sirohydrochlorin. Precorrin 2 + NAD+ <=> Sirohydrochlorin + NADH + H+ (R03947, EC 1.3.1.76). Catalysed by uroporphyrin-III C-methyltransferase / precorrin-2 dehydrogenase / sirohydrochlorin ferrochelatase: A8C75_06420.
8) Sirohydrochlorin <=> Siroheme. Siroheme + 2 H+ <=> Fe2+ + Sirohydrochlorin (R02864, EC 4.99.1.4). Catalysed by uroporphyrin-III C-methyltransferase / precorrin-2 dehydrogenase / sirohydrochlorin ferrochelatase: A8C75_06420.

Pyridoxal phosphate biosynthesis, erythrose-4P => pyridoxal-P (module M00124, complete in this genome):
1) D-Erythrose 4-phosphate <=> 4-Phospho-D-erythronate. D-Erythrose 4-phosphate + NAD+ + H2O <=> 4-Phospho-D-erythronate + NADH + H+ (R01825, EC 1.2.1.72). Catalysed by D-erythrose 4-phosphate dehydrogenase: gapA (A8C75_01515).
2) 4-Phospho-D-erythronate <=> 2-Oxo-3-hydroxy-4-phosphobutanoate. 4-Phospho-D-erythronate + NAD+ <=> 2-Oxo-3-hydroxy-4-phosphobutanoate + NADH + H+ (R04210, EC 1.1.1.290). Catalysed by erythronate-4-phosphate dehydrogenase: A8C75_07250.
3) 2-Oxo-3-hydroxy-4-phosphobutanoate <=> O-Phospho-4-hydroxy-L-threonine. O-Phospho-4-hydroxy-L-threonine + 2-Oxoglutarate <=> 2-Oxo-3-hydroxy-4-phosphobutanoate + L-Glutamate (R05085, EC 2.6.1.52). Catalysed by phosphoserine aminotransferase: A8C75_05000.
4) O-Phospho-4-hydroxy-L-threonine <=> 2-Amino-3-oxo-4-phosphonooxybutyrate. O-Phospho-4-hydroxy-L-threonine + NAD+ <=> 2-Amino-3-oxo-4-phosphonooxybutyrate + NADH + H+ (R05681, EC 1.1.1.262). Catalysed by 4-hydroxythreonine-4-phosphate dehydrogenase: A8C75_04515.
5) 2-Amino-3-oxo-4-phosphonooxybutyrate <=> 3-Amino-2-oxopropyl phosphate. 2-Amino-3-oxo-4-phosphonooxybutyrate <=> 3-Amino-2-oxopropyl phosphate + CO2 (R07406, EC 1.1.1.262). Catalysed by 4-hydroxythreonine-4-phosphate dehydrogenase: A8C75_04515.
6) 3-Amino-2-oxopropyl phosphate <=> Pyridoxine phosphate. 3-Amino-2-oxopropyl phosphate + 1-Deoxy-D-xylulose 5-phosphate <=> Pyridoxine phosphate + Orthophosphate + 2 H2O (R05838, EC 2.6.99.2). Catalysed by pyridoxine 5-phosphate synthase: A8C75_17315.
7) Pyridoxine phosphate <=> Pyridoxal phosphate. Pyridoxine phosphate + Oxygen <=> Hydrogen peroxide + Pyridoxal phosphate (R00278, EC 1.4.3.5). Catalysed by pyridoxamine 5'-phosphate oxidase: A8C75_18355.

Betaine degradation, bacteria, betaine => pyruvate (module M00975, complete in this genome):
1) Betaine <=> N,N-Dimethylglycine. Betaine + NADH + H+ + Oxygen <=> N,N-Dimethylglycine + NAD+ + Formaldehyde + H2O (R13016, EC 1.14.13.251). Catalysed by glycine betaine monooxygenase A: A8C75_03425, A8C75_03825; glycine betaine monooxygenase B: A8C75_03430, A8C75_03800.
2) N,N-Dimethylglycine <=> Sarcosine. N,N-Dimethylglycine + 2 Oxidized ferredoxin + H2O <=> Sarcosine + Formaldehyde + 2 Reduced ferredoxin + 2 H+ (R13028, EC 1.5.7.3). Catalysed by N,N-dimethylglycine/sarcosine dehydrogenase: A8C75_03325; N,N-dimethylglycine/sarcosine dehydrogenase ferredoxin subunit: A8C75_03330; N,N-dimethylglycine/sarcosine catabolism electron transfer flavoprotein subunit alpha: A8C75_03335; N,N-dimethylglycine/sarcosine catabolism electron transfer flavoprotein subunit beta: A8C75_03340.
3) Sarcosine <=> Glycine. Sarcosine + H2O + Oxygen <=> Glycine + Formaldehyde + Hydrogen peroxide (R00610, EC 1.5.3.1). Catalysed by sarcosine oxidase, subunit alpha: A8C75_03085; sarcosine oxidase, subunit beta: A8C75_03075; sarcosine oxidase, subunit delta: A8C75_03080; sarcosine oxidase, subunit gamma: A8C75_03090. Alternatively: Sarcosine + Tetrahydrofolate + Oxygen <=> Glycine + 5,10-Methylenetetrahydrofolate + Hydrogen peroxide (R12967, EC 1.5.3.24). Catalysed by sarcosine oxidase, subunit alpha: A8C75_03085; sarcosine oxidase, subunit beta: A8C75_03075; sarcosine oxidase, subunit delta: A8C75_03080; sarcosine oxidase, subunit gamma: A8C75_03090. Alternatively: Sarcosine + 2 Oxidized ferredoxin + H2O <=> Glycine + Formaldehyde + 2 Reduced ferredoxin + 2 H+ (R13029, EC 1.5.7.3). Catalysed by N,N-dimethylglycine/sarcosine dehydrogenase: A8C75_03325; N,N-dimethylglycine/sarcosine dehydrogenase ferredoxin subunit: A8C75_03330; N,N-dimethylglycine/sarcosine catabolism electron transfer flavoprotein subunit alpha: A8C75_03335; N,N-dimethylglycine/sarcosine catabolism electron transfer flavoprotein subunit beta: A8C75_03340.
4) Glycine <=> L-Serine. 5,10-Methylenetetrahydrofolate + Glycine + H2O <=> Tetrahydrofolate + L-Serine (R00945, EC 2.1.2.1). Catalysed by glycine hydroxymethyltransferase: glyA (A8C75_02050), glyA (A8C75_03070), glyA (A8C75_14200).
5) L-Serine <=> Pyruvate. L-Serine <=> Pyruvate + Ammonia (R00220, EC 4.3.1.17, 4.3.1.19). Catalysed by L-serine dehydratase: A8C75_03300, A8C75_14205; threonine dehydratase: A8C75_21780.

UDP-MurNAc biosynthesis, Fru-6P => UDP-MurNAc (module M00995, complete in this genome):
1) D-Fructose 6-phosphate <=> D-Glucosamine 6-phosphate. L-Glutamine + D-Fructose 6-phosphate <=> L-Glutamate + D-Glucosamine 6-phosphate (R00768, EC 2.6.1.16). Catalysed by glutamine---fructose-6-phosphate transaminase (isomerizing): A8C75_22700.
2) D-Glucosamine 6-phosphate <=> alpha-D-Glucosamine 1-phosphate. alpha-D-Glucosamine 1-phosphate <=> D-Glucosamine 6-phosphate (R02060, EC 5.4.2.10). Catalysed by phosphoglucosamine mutase: A8C75_22285.
3) alpha-D-Glucosamine 1-phosphate <=> N-Acetyl-alpha-D-glucosamine 1-phosphate. Acetyl-CoA + alpha-D-Glucosamine 1-phosphate <=> CoA + N-Acetyl-alpha-D-glucosamine 1-phosphate (R05332, EC 2.3.1.157). Catalysed by bifunctional UDP-N-acetylglucosamine pyrophosphorylase / glucosamine-1-phosphate N-acetyltransferase: A8C75_22705.
4) N-Acetyl-alpha-D-glucosamine 1-phosphate <=> UDP-N-acetyl-alpha-D-glucosamine. UTP + N-Acetyl-alpha-D-glucosamine 1-phosphate <=> Diphosphate + UDP-N-acetyl-alpha-D-glucosamine (R00416, EC 2.7.7.23). Catalysed by bifunctional UDP-N-acetylglucosamine pyrophosphorylase / glucosamine-1-phosphate N-acetyltransferase: A8C75_22705.
5) UDP-N-acetyl-alpha-D-glucosamine <=> UDP-N-acetyl-3-(1-carboxyvinyl)-D-glucosamine. Phosphoenolpyruvate + UDP-N-acetyl-alpha-D-glucosamine <=> UDP-N-acetyl-3-(1-carboxyvinyl)-D-glucosamine + Orthophosphate (R00660, EC 2.5.1.7). Catalysed by UDP-N-acetylglucosamine 1-carboxyvinyltransferase: A8C75_05845.
6) UDP-N-acetyl-3-(1-carboxyvinyl)-D-glucosamine <=> UDP-N-acetylmuramate. UDP-N-acetylmuramate + NAD+ <=> UDP-N-acetyl-3-(1-carboxyvinyl)-D-glucosamine + NADH + H+ (R03191, EC 1.3.1.98). Catalysed by UDP-N-acetylmuramate dehydrogenase: A8C75_09175. Alternatively: UDP-N-acetylmuramate + NADP+ <=> UDP-N-acetyl-3-(1-carboxyvinyl)-D-glucosamine + NADPH + H+ (R03192, EC 1.3.1.98). Catalysed by UDP-N-acetylmuramate dehydrogenase: A8C75_09175.

Tryptophan biosynthesis, chorismate => tryptophan (module M00023, complete in this genome):
1) Chorismate <=> Anthranilate. Chorismate + Ammonia <=> Anthranilate + Pyruvate + H2O (R00985, EC 4.1.3.27). Catalysed by anthranilate synthase component I: A8C75_04560; anthranilate synthase component II: A8C75_04660. Alternatively: Chorismate + L-Glutamine <=> Anthranilate + Pyruvate + L-Glutamate (R00986, EC 4.1.3.27). Catalysed by anthranilate synthase component I: A8C75_04560; anthranilate synthase component II: A8C75_04660.
2) Anthranilate <=> N-(5-Phospho-D-ribosyl)anthranilate. N-(5-Phospho-D-ribosyl)anthranilate + Diphosphate <=> Anthranilate + 5-Phospho-alpha-D-ribose 1-diphosphate (R01073, EC 2.4.2.18). Catalysed by anthranilate phosphoribosyltransferase: A8C75_04665.
3) N-(5-Phospho-D-ribosyl)anthranilate <=> 1-(2-Carboxyphenylamino)-1-deoxy-D-ribulose 5-phosphate (R03509, EC 5.3.1.24). Catalysed by phosphoribosylanthranilate isomerase: A8C75_12820.
4) 1-(2-Carboxyphenylamino)-1-deoxy-D-ribulose 5-phosphate <=> Indoleglycerol phosphate. 1-(2-Carboxyphenylamino)-1-deoxy-D-ribulose 5-phosphate <=> Indoleglycerol phosphate + CO2 + H2O (R03508, EC 4.1.1.48). Catalysed by indole-3-glycerol phosphate synthase: trpC (A8C75_04670).
5) Indoleglycerol phosphate <=> L-Tryptophan. L-Serine + Indoleglycerol phosphate <=> L-Tryptophan + D-Glyceraldehyde 3-phosphate + H2O (R02722, EC 4.2.1.20). Catalysed by tryptophan synthase alpha chain: A8C75_12810, A8C75_16005; tryptophan synthase beta chain: A8C75_12815, A8C75_16000.

Ornithine biosynthesis, glutamate => ornithine (module M00028, complete in this genome):
1) L-Glutamate <=> N-Acetyl-L-glutamate. Acetyl-CoA + L-Glutamate <=> CoA + N-Acetyl-L-glutamate (R00259, EC 2.3.1.1). Catalysed by glutamate N-acetyltransferase / amino-acid N-acetyltransferase: A8C75_05310; amino-acid N-acetyltransferase: A8C75_01190.
2) N-Acetyl-L-glutamate <=> N-Acetyl-L-glutamate 5-phosphate. ATP + N-Acetyl-L-glutamate <=> ADP + N-Acetyl-L-glutamate 5-phosphate (R02649, EC 2.7.2.8). Catalysed by acetylglutamate kinase: A8C75_20275.
3) N-Acetyl-L-glutamate 5-phosphate <=> N-Acetyl-L-glutamate 5-semialdehyde. N-Acetyl-L-glutamate 5-semialdehyde + Orthophosphate + NADP+ <=> N-Acetyl-L-glutamate 5-phosphate + NADPH + H+ (R03443, EC 1.2.1.38). Catalysed by N-acetyl-gamma-glutamyl-phosphate reductase: A8C75_22080.
4) N-Acetyl-L-glutamate 5-semialdehyde <=> N-Acetylornithine. N-Acetylornithine + 2-Oxoglutarate <=> N-Acetyl-L-glutamate 5-semialdehyde + L-Glutamate (R02283, EC 2.6.1.11). Catalysed by acetylornithine/N-succinyldiaminopimelate aminotransferase: A8C75_06125.
5) N-Acetylornithine <=> L-Ornithine. N-Acetylornithine + H2O <=> Acetate + L-Ornithine (R00669, EC 3.5.1.16). Catalysed by acetylornithine deacetylase: A8C75_01195, A8C75_11235. Alternatively: N-Acetylornithine + L-Glutamate <=> L-Ornithine + N-Acetyl-L-glutamate (R02282, EC 2.3.1.35). Catalysed by glutamate N-acetyltransferase / amino-acid N-acetyltransferase: A8C75_05310.

Histidine degradation, histidine => N-formiminoglutamate => glutamate (module M00045, complete in this genome):
1) L-Histidine <=> Urocanate. L-Histidine <=> Urocanate + Ammonia (R01168, EC 4.3.1.3). Catalysed by histidine ammonia-lyase: A8C75_00050.
2) Urocanate <=> 4-Imidazolone-5-propanoate. 4-Imidazolone-5-propanoate <=> Urocanate + H2O (R02914, EC 4.2.1.49). Catalysed by urocanate hydratase: A8C75_02300.
3) 4-Imidazolone-5-propanoate <=> N-Formimino-L-glutamate. 4-Imidazolone-5-propanoate + H2O <=> N-Formimino-L-glutamate (R02288, EC 3.5.2.7). Catalysed by imidazolonepropionase: A8C75_02290.
4) N-Formimino-L-glutamate <=> N-Formyl-L-glutamate. N-Formimino-L-glutamate + H2O <=> N-Formyl-L-glutamate + Ammonia (R02286, EC 3.5.3.13). Catalysed by formimidoylglutamate deiminase: A8C75_14740.
5) N-Formyl-L-glutamate <=> L-Glutamate. N-Formyl-L-glutamate + H2O <=> Formate + L-Glutamate (R00525, EC 3.5.1.68). Catalysed by N-formylglutamate deformylase: A8C75_14730.
- Alternative to steps 4-5: N-Formimino-L-glutamate <=> L-Glutamate. N-Formimino-L-glutamate + H2O <=> L-Glutamate + Formamide (R02285, EC 3.5.3.8). Catalysed by formiminoglutamase: A8C75_02295.

Glyoxylate cycle (module M00012, complete in this genome):
1) Acetyl-CoA + Oxaloacetate <=> Citrate. Reaction R00351 (A8C75_07485, A8C75_14620, A8C75_09230), as in step 1 of module M00009.
2) Citrate <=> cis-Aconitate. Reaction R01325 (A8C75_17240, A8C75_12715), as in step 2 of module M00009.
3) cis-Aconitate <=> Isocitrate. Reaction R01900 (A8C75_17240, A8C75_12715), as in step 2 of module M00009.
4) Isocitrate <=> Glyoxylate. Isocitrate <=> Succinate + Glyoxylate (R00479, EC 4.1.3.1). Catalysed by isocitrate/methylisocitrate lyase: A8C75_16070.
5) Acetyl-CoA + Glyoxylate <=> (S)-Malate. (S)-Malate + CoA <=> Acetyl-CoA + H2O + Glyoxylate (R00472, EC 2.3.3.9). Catalysed by malate synthase: A8C75_01825, A8C75_12400.
6) (S)-Malate <=> Oxaloacetate. Reaction R00342 (A8C75_07480, A8C75_09385), as in step 10 of module M00009.

Threonine biosynthesis, aspartate => homoserine => threonine (module M00018, complete in this genome):
1) L-Aspartate <=> 4-Phospho-L-aspartate. Reaction R00480 (A8C75_01145, A8C75_03455), as in step 1 of module M00016.
2) 4-Phospho-L-aspartate <=> L-Aspartate 4-semialdehyde. Reaction R02291 (A8C75_12835, A8C75_12840), as in step 2 of module M00016.
3) L-Aspartate 4-semialdehyde <=> L-Homoserine. L-Homoserine + NAD+ <=> L-Aspartate 4-semialdehyde + NADH + H+ (R01773, EC 1.1.1.3). Catalysed by homoserine dehydrogenase: A8C75_02505. Alternatively: L-Homoserine + NADP+ <=> L-Aspartate 4-semialdehyde + NADPH + H+ (R01775, EC 1.1.1.3). Catalysed by homoserine dehydrogenase: A8C75_02505.
4) L-Homoserine <=> O-Phospho-L-homoserine. ATP + L-Homoserine <=> ADP + O-Phospho-L-homoserine (R01771, EC 2.7.1.39). Catalysed by phosphoserine / homoserine phosphotransferase: A8C75_09200; homoserine kinase type II: A8C75_22405.
5) O-Phospho-L-homoserine <=> L-Threonine. O-Phospho-L-homoserine + H2O <=> L-Threonine + Orthophosphate (R01466, EC 4.2.3.1). Catalysed by threonine synthase: A8C75_02510.

Nicotinate degradation, nicotinate => fumarate (module M00622, complete in this genome):
1) Nicotinate <=> 6-Hydroxynicotinate. Nicotinate + H2O + 2 Ferricytochrome <=> 6-Hydroxynicotinate + 2 Ferrocytochrome + 2 H+ (R09473, EC 1.17.2.1). Catalysed by nicotinate dehydrogenase subunit A: A8C75_16290; nicotinate dehydrogenase subunit B: A8C75_16285, A8C75_16330.
2) 6-Hydroxynicotinate <=> 2,5-Dihydroxypyridine. 6-Hydroxynicotinate + NADH + Oxygen + H+ <=> 2,5-Dihydroxypyridine + NAD+ + CO2 + H2O (R08764, EC 1.14.13.114). Catalysed by 6-hydroxynicotinate 3-monooxygenase: A8C75_16300.
3) 2,5-Dihydroxypyridine <=> N-Formylmaleamic acid. 2,5-Dihydroxypyridine + Oxygen <=> N-Formylmaleamic acid (R09125, EC 1.13.11.9). Catalysed by 2,5-dihydroxypyridine 5,6-dioxygenase: A8C75_16295.
4) N-Formylmaleamic acid <=> Maleamate. N-Formylmaleamic acid + H2O <=> Maleamate + Formate (R09126, EC 3.5.1.106). Catalysed by N-formylmaleamate deformylase: A8C75_16305.
5) Maleamate <=> Maleic acid. Maleic acid + Ammonia <=> Maleamate + H2O (R03540, EC 3.5.1.107). Catalysed by maleamate amidohydrolase: A8C75_16315.
6) Maleic acid <=> Fumarate (R01087, EC 5.2.1.1). Catalysed by maleate isomerase: A8C75_16310, A8C75_17750.

Pyrimidine deoxyribonucleotide biosynthesis, UDP => dTTP (module M00938, complete in this genome):
1) UDP <=> dUDP. Reaction R02018 (A8C75_06330, A8C75_06335), as in step 7 of module M00053.
2) dUDP <=> dUTP. Reaction R02331 (A8C75_17450), as in step 8 of module M00053.
3) dUTP <=> dUMP. dUTP + H2O <=> dUMP + Diphosphate (R02100, EC 3.6.1.23). Catalysed by dUTP diphosphatase: A8C75_20270.
4) dUMP <=> dTMP. dUMP + 5,10-Methylenetetrahydrofolate <=> Dihydrofolate + dTMP (R02101, EC 2.1.1.45). Catalysed by thymidylate synthase: A8C75_21560.
5) dTMP <=> dTDP. ATP + dTMP <=> ADP + dTDP (R02094, EC 2.7.4.9). Catalysed by dTMP kinase: A8C75_09365.
6) dTDP <=> dTTP. ATP + dTDP <=> ADP + dTTP (R02093, EC 2.7.4.6). Catalysed by nucleoside-diphosphate kinase: A8C75_17450.

Adenine ribonucleotide degradation, AMP => Urate (module M00958, complete in this genome):
1) AMP <=> IMP. Reaction R00181. No gene is listed for this step.
2) IMP <=> Inosine. IMP + H2O <=> Inosine + Orthophosphate (R01126, EC 3.1.3.5, 3.1.3.-). Catalysed by 5'/3'-nucleotidase: A8C75_02995; GMP/IMP 5'-nucleotidase: A8C75_21740.
3) From the substrate of step 1: AMP <=> Adenosine. AMP + H2O <=> Adenosine + Orthophosphate (R00183, EC 3.1.3.5). Catalysed by 5'/3'-nucleotidase: A8C75_02995.
4) Adenosine <=> Inosine. Adenosine + H2O <=> Inosine + Ammonia (R01560, EC 3.5.4.4). Catalysed by purine-nucleoside/S-methyl-5'-thioadenosine phosphorylase / adenosine deaminase: A8C75_20980.
5) Inosine <=> Hypoxanthine. Inosine + Orthophosphate <=> Hypoxanthine + alpha-D-Ribose 1-phosphate (R01863, EC 2.4.2.1). Catalysed by purine-nucleoside/S-methyl-5'-thioadenosine phosphorylase / adenosine deaminase: A8C75_20980; purine/pyrimidine-nucleoside phosphorylase: A8C75_01855.
6) Hypoxanthine <=> Xanthine. Hypoxanthine + NAD+ + H2O <=> Xanthine + NADH + H+ (R01768, EC 1.17.1.4). Catalysed by xanthine dehydrogenase small subunit: A8C75_21135; xanthine dehydrogenase large subunit: A8C75_21140.
7) Xanthine <=> Urate. Xanthine + NAD+ + H2O <=> Urate + NADH + H+ (R02103, EC 1.17.1.4). Catalysed by xanthine dehydrogenase small subunit: A8C75_21135; xanthine dehydrogenase large subunit: A8C75_21140.

Guanine ribonucleotide biosynthesis, IMP => GDP,GTP (module M00050, complete in this genome):
1) IMP <=> Xanthosine 5'-phosphate. IMP + NAD+ + H2O <=> Xanthosine 5'-phosphate + NADH + H+ (R01130, EC 1.1.1.205). Catalysed by IMP dehydrogenase: A8C75_04920.
2) Xanthosine 5'-phosphate <=> GMP. ATP + Xanthosine 5'-phosphate + Ammonia <=> AMP + Diphosphate + GMP (R01230, EC 6.3.5.2). Catalysed by GMP synthase (glutamine-hydrolysing): A8C75_04925, A8C75_20965. Alternatively: ATP + Xanthosine 5'-phosphate + L-Glutamine + H2O <=> AMP + Diphosphate + GMP + L-Glutamate (R01231, EC 6.3.5.2). Catalysed by GMP synthase (glutamine-hydrolysing): A8C75_04925, A8C75_20965.
3) GMP <=> GDP. ATP + GMP <=> ADP + GDP (R00332, EC 2.7.4.8). Catalysed by guanylate kinase: A8C75_21880.
4) GDP <=> GTP. ATP + GDP <=> ADP + GTP (R00330, EC 2.7.4.6). Catalysed by nucleoside-diphosphate kinase: A8C75_17450.

Pyrimidine ribonucleotide biosynthesis, UMP => UDP/UTP,CDP/CTP (module M00052, complete in this genome):
1) UMP <=> UDP. ATP + UMP <=> ADP + UDP (R00158, EC 2.7.4.22). Catalysed by uridylate kinase: A8C75_02900.
2) UDP <=> UTP. ATP + UDP <=> ADP + UTP (R00156, EC 2.7.4.6). Catalysed by nucleoside-diphosphate kinase: A8C75_17450.
3) UTP <=> CTP. ATP + UTP + Ammonia <=> ADP + Orthophosphate + CTP (R00571, EC 6.3.4.2). Catalysed by CTP synthase: A8C75_02975. Alternatively: ATP + UTP + L-Glutamine + H2O <=> ADP + Orthophosphate + CTP + L-Glutamate (R00573, EC 6.3.4.2). Catalysed by CTP synthase: A8C75_02975.
4) CTP <=> CDP. ATP + CDP <=> ADP + CTP (R00570, EC 2.7.4.6). Catalysed by nucleoside-diphosphate kinase: A8C75_17450.

Ectoine biosynthesis, aspartate => ectoine (module M00033, complete in this genome):
1) L-Aspartate <=> 4-Phospho-L-aspartate. Reaction R00480 (A8C75_01145, A8C75_03455), as in step 1 of module M00016.
2) 4-Phospho-L-aspartate <=> L-Aspartate 4-semialdehyde. Reaction R02291 (A8C75_12835, A8C75_12840), as in step 2 of module M00016.
3) L-Aspartate 4-semialdehyde <=> L-2,4-Diaminobutanoate. L-Glutamate + L-Aspartate 4-semialdehyde <=> 2-Oxoglutarate + L-2,4-Diaminobutanoate (R06977, EC 2.6.1.76). Catalysed by diaminobutyrate-2-oxoglutarate transaminase: A8C75_01130.
4) L-2,4-Diaminobutanoate <=> N(gamma)-Acetyldiaminobutyrate. L-2,4-Diaminobutanoate + Acetyl-CoA <=> N(gamma)-Acetyldiaminobutyrate + CoA (R06978, EC 2.3.1.178). Catalysed by L-2,4-diaminobutyric acid acetyltransferase: A8C75_01125.
5) N(gamma)-Acetyldiaminobutyrate <=> Ectoine. N(gamma)-Acetyldiaminobutyrate <=> H2O + Ectoine (R06979, EC 4.2.1.108). Catalysed by L-ectoine synthase: A8C75_01135.

NAD biosynthesis, aspartate => quinolinate => NAD (module M00115, complete in this genome):
1) L-Aspartate <=> Iminoaspartate. L-Aspartate + Oxygen <=> Iminoaspartate + Hydrogen peroxide (R00481, EC 1.4.3.16). Catalysed by L-aspartate oxidase: A8C75_17370.
2) Iminoaspartate <=> Quinolinate. Quinolinate + 2 H2O + Orthophosphate <=> Iminoaspartate + Glycerone phosphate (R04292, EC 2.5.1.72). Catalysed by quinolinate synthase: A8C75_07810.
3) Quinolinate <=> Nicotinate D-ribonucleotide. Nicotinate D-ribonucleotide + Diphosphate + CO2 <=> Quinolinate + 5-Phospho-alpha-D-ribose 1-diphosphate (R03348, EC 2.4.2.19). Catalysed by nicotinate-nucleotide pyrophosphorylase (carboxylating): A8C75_05355.
4) Nicotinate D-ribonucleotide <=> Deamino-NAD+. ATP + Nicotinate D-ribonucleotide <=> Diphosphate + Deamino-NAD+ (R03005, EC 2.7.7.18). Catalysed by nicotinate-nucleotide adenylyltransferase: A8C75_02580.
5) Deamino-NAD+ <=> NAD+. ATP + Deamino-NAD+ + L-Glutamine + H2O <=> AMP + Diphosphate + NAD+ + L-Glutamate (R00257, EC 6.3.5.1). Catalysed by NAD+ synthase (glutamine-hydrolysing): A8C75_20995.

Pentose phosphate pathway, non-oxidative phase, fructose-6P => ribose-5P (module M00007, complete in this genome):
1) D-Fructose 6-phosphate + D-Glyceraldehyde 3-phosphate <=> D-Erythrose 4-phosphate + D-Xylulose 5-phosphate (R01067, EC 2.2.1.1). Catalysed by transketolase: A8C75_00435, A8C75_00440, A8C75_00470, A8C75_01510, A8C75_14685.
2) D-Erythrose 4-phosphate + D-Fructose 6-phosphate <=> Sedoheptulose 7-phosphate + D-Glyceraldehyde 3-phosphate. Sedoheptulose 7-phosphate + D-Glyceraldehyde 3-phosphate <=> D-Erythrose 4-phosphate + D-Fructose 6-phosphate (R08575, EC 2.2.1.2). Catalysed by transaldolase: A8C75_07220, A8C75_14690.
